Lactobacillus sp. UMNPBX18 (Tjmoutinho/Lactobacillus): Amino sugar and nucleotide sugar metabolism
Organism: Lactobacillus sp. UMNPBX18
12 reactions and 15 genes.
The model file names no subsystems; reactions are grouped by the subsystem or pathway that their identifiers have in BiGG, VMH, KEGG or MetaCyc, so a group may be only a fragment of its pathway.

1. CDP-3,6-dideoxy-D-glucose 2-epimerase, EC 5.1.3.10
   CDPparatose <-> CDPtyvelose  (cytosol)
   Genes: 2042029_._3_._peg_._1253 or 2042029_._3_._peg_._1299 or 2042029_._3_._peg_._263 or 2042029_._3_._peg_._419

2. N-Acetyl-D-glucosamine 1-phosphate 1,6-phosphomutase, EC 5.4.2.3
   N-Acetyl-D-glucosamine 6-phosphate <-> N-Acetyl-D-glucosamine1-phosphate  (cytosol)
   Genes: 2042029_._3_._peg_._1597 or 2042029_._3_._peg_._920

3. UTP:N-acetyl-alpha-D-glucosamine-1-phosphate uridylyltransferase, EC 2.7.7.23
   UTP + N-Acetyl-D-glucosamine1-phosphate <-> PPi + UDP-N-acetylglucosamine  (cytosol)
   Genes: 2042029_._3_._peg_._2142 and 2042029_._3_._peg_._2142

4. UDP-N-acetyl-D-glucosamine 2-epimerase, EC 3.2.1.183, 5.1.3.14
   H2O + UDP-N-acetylglucosamine -> UDP + N-Acetyl-D-mannosamine  (cytosol)
   Genes: 2042029_._3_._peg_._1253 or 2042029_._3_._peg_._1299 or 2042029_._3_._peg_._263 or 2042029_._3_._peg_._419

5. UDP-N-acetyl-D-glucosamine 4-epimerase, EC 5.1.3.2, 5.1.3.7
   UDP-N-acetylglucosamine <-> UDP-N-acetyl-D-galactosamine  (cytosol)
   Genes: 2042029_._3_._peg_._1105

6. UDP-N-acetyl-D-glucosamine 2-epimerase, EC 5.1.3.14
   UDP-N-acetylglucosamine <-> UDP-N-acetyl-D-mannosamine  (cytosol)
   Genes: 2042029_._3_._peg_._1253 or 2042029_._3_._peg_._1299 or 2042029_._3_._peg_._263 or 2042029_._3_._peg_._419

7. Phosphoenolpyruvate:UDP-N-acetyl-D-glucosamine 1-carboxyvinyl-transferase, EC 2.5.1.7
   UDP-N-acetylglucosamine + Phosphoenolpyruvate <-> Phosphate + UDP-N-acetylglucosamine enolpyruvate  (cytosol)
   Genes: 2042029_._3_._peg_._1035 or 2042029_._3_._peg_._2244

8. UDP-N-acetylmuramate:NADP+ oxidoreductase, EC 1.1.1.158, 1.3.1.98
   NADP + UDP-MurNAc <-> NADPH + H+ + UDP-N-acetylglucosamine enolpyruvate  (cytosol)
   Genes: 2042029_._3_._peg_._243

9. Acetyl-CoA:D-glucosamine-1-phosphate N-acetyltransferase, EC 2.3.1.157
   Acetyl-CoA + D-Glucosamine1-phosphate -> CoA + H+ + N-Acetyl-D-glucosamine1-phosphate  (cytosol)
   Genes: 2042029_._3_._peg_._2142 and 2042029_._3_._peg_._2142

10. ATP:D-galacturonate 1-phosphotransferase, EC 2.7.1.44
   ATP + D-Galacturonate <-> ADP + H+ + D-Galacturonate 1-phosphate  (cytosol)
   Genes: 2042029_._3_._peg_._1727

11. D-Glucosamine 1-phosphate 1,6-phosphomutase, EC 5.4.2.10
   D-Glucosamine1-phosphate <-> D-Glucosamine phosphate  (cytosol)
   Genes: 2042029_._3_._peg_._165 or 2042029_._3_._peg_._249

12. D-glucosamine-6-phosphate aminohydrolase (ketol isomerizing), EC 3.5.99.6
   H2O + D-Glucosamine phosphate -> NH3 + D-fructose-6-phosphate  (cytosol)
   Genes: 2042029_._3_._peg_._2103

Genes: 2042029_._3_._peg_._1253, 2042029_._3_._peg_._1299, 2042029_._3_._peg_._263, 2042029_._3_._peg_._419, 2042029_._3_._peg_._1105, 2042029_._3_._peg_._1597, 2042029_._3_._peg_._920, 2042029_._3_._peg_._2103, 2042029_._3_._peg_._243, 2042029_._3_._peg_._1035, 2042029_._3_._peg_._2244, 2042029_._3_._peg_._2142, 2042029_._3_._peg_._1727, 2042029_._3_._peg_._165, 2042029_._3_._peg_._249